Aminosugar metabolism in Streptococcus pneumoniae GA44511
Subsystem of AGORA2 Streptococcus pneumoniae GA44511, a genome-scale metabolic model of Streptococcus pneumoniae GA44511, version 2.01. It holds 14 reactions and 16 genes.

reaction | equation | compartment | EC | gene rule | PMID
N-Acetylneuraminate lyase | N-acetylneuraminate => N-acetyl-D-mannosamine + Pyruvate | cytosol | 4.1.3.3 | SPAR86_RS11415 | -
N-Acetyl-D-Mannosamine Kinase | N-acetyl-D-mannosamine + ATP => N-acetyl-D-mannosamine 6-phosphate(2-) + ADP + H+ | cytosol | 2.7.1.60 | SPAR86_RS13880 or SPAR86_RS11410 | -
N-acetylmannosamine 6-phosphate epimerase | N-acetyl-D-mannosamine 6-phosphate(2-) <=> N-acetyl-D-glucosamine 6-phosphate(2-) | cytosol | 5.1.3.9 | SPAR86_RS11450 | -
N-Acetylglucosamine-6-Phosphate Deacetylase | N-acetyl-D-glucosamine 6-phosphate(2-) + H2O => Acetate + D-Glucosamine 6-phosphate | cytosol | 3.5.1.25 | SPAR86_RS13325 | -
Glucosamine-6-Phosphate Deaminase | D-Glucosamine 6-phosphate + H2O => D-Fructose 6-phosphate + Ammonium | cytosol | 3.5.99.6 | SPAR86_RS09970 | -
Glutamine-Fructose-6-Phosphate Transaminase | D-Fructose 6-phosphate + L-glutamine => D-Glucosamine 6-phosphate + L-glutamate | cytosol | 2.6.1.16 | 760827.3.259.peg | -
UDP-N-acetyl-D-glucosamine 2-epimerase (Hydrolysis) | H2O + UDP-N-acetyl-alpha-D-glucosamine(2-) <=> N-acetyl-D-mannosamine + H+ + UDP | cytosol | 3.2.1.183, 5.1.3.14, 5.1.3.7 | SPAR86_RS05170 | -
Hexosaminidase | N,N-diacetylchitobiose + H2O <=> 2 N-acetyl-D-glucosamine | cytosol | 3.2.1.52 | SPAR86_RS03775 | -
CMP Sialic Acid Synthase | N-acetylneuraminate + CTP => CMP-N-acetyl-beta-neuraminate(2-) + Diphosphate | cytosol | 2.7.7.43 | SPAR86_RS10130 | -
UDP-N-Acetylglucosamine Diphosphorylase | N-Acetyl-D-glucosamine 1-phosphate + H+ + UTP => Diphosphate + UDP-N-acetyl-alpha-D-glucosamine(2-) | cytosol | 2.7.7.23 | 760827.3.954_5_4.peg | -
UDP-N-acetylglucosamine 2-epimerase | UDP-N-acetyl-alpha-D-glucosamine(2-) <=> UDP-N-acetyl-D-mannosamine | cytosol | 5.1.3.14 | SPAR86_RS05170 | -
beta-1,4-N-acetylmannosaminyltransferase | UDP-N-acetyl-D-mannosamine + Undecaprenyl diphospho N-acetyl-glucosamine <=> N-Acetyl-beta-D-mannosaminyl-1,4-N-acetyl-D- glucosaminyldiphosphoundecaprenol + H+ + UDP | cytosol | 2.4.1.187 | SPAR86_RS05145 | -
UDP-N-Acetylglucosamine 4-Epimerase | UDP-N-acetyl-alpha-D-glucosamine(2-) <=> UDP-N-acetyl-D-galactosamine(2-) | cytosol | 5.1.3.7 | SPAR86_RS12285 or SPAR86_RS11130 | -
UDP-N-acetylglucosamine 1-carboxyvinyltransferase (EC 2.5.1.7) | Phosphoenolpyruvate + UDP-N-acetyl-alpha-D-glucosamine(2-) <=> phosphate + UDP-N-acetyl-3-O-(1-carboxyvinyl)-D-glucosamine | cytosol | 2.5.1.7 | SPAR86_RS12820 or SPAR86_RS08645 | -

Genes: SPAR86_RS11415, SPAR86_RS13325, SPAR86_RS03775, SPAR86_RS11450, SPAR86_RS13880, SPAR86_RS11410, SPAR86_RS10130, SPAR86_RS09970, 760827.3.259.peg, SPAR86_RS05145, SPAR86_RS05170, SPAR86_RS12285, SPAR86_RS11130, SPAR86_RS12820, SPAR86_RS08645, 760827.3.954_5_4.peg